leucine synthesis in Arabidopsis thaliana
Subsystem of Arnold2014_fum2_Cntl_Loopless_tpt1 (HAHerrmann/FluxSamplingCol0Fum2), a genome-scale metabolic model of Arabidopsis thaliana. It holds 6 reactions and 14 genes.

1. 2-IPM synthase, EC 2.3.3.13
   Acetyl-Coenzyme A + 3-Methyl-2-oxobutanoate + H2O, water => Coenzyme A + 2-Isopropylmalate + H+, proton  (chloroplast)
   Genes: 2*(MAML-4 [AT1G18500]) or 4*(IMS1 [AT1G74040]) Closed in the default model.

2. 3-IPM dehydratase, EC 4.2.1.33
   2-Isopropylmalate => H2O, water + 2-Isopropylmaleate  (chloroplast)
   Genes: (AT2G43090 or IPMI2 [AT2G43100] or IPMI1 [AT3G58990]) and IIL1 [AT4G13430] Closed in the default model.

3. 3-IPM dehydratase, EC 4.2.1.33
   H2O, water + 2-Isopropylmaleate => 3-Isopropylmalate  (chloroplast)
   Genes: (AT2G43090 or IPMI2 [AT2G43100] or IPMI1 [AT3G58990]) and IIL1 [AT4G13430] Closed in the default model.

4. 3-IPM dehydrogenase, EC 1.1.1.85
   Nicotinamide adenine dinucleotide + 3-Isopropylmalate => Nicotinamide adenine dinucleotide - reduced + 2-Isopropyl-3-oxosuccinate + H+, proton  (chloroplast)
   Genes: IMD2 [AT1G80560] or IMD1 [AT5G14200] or IMD3 [AT1G31180] Closed in the default model.

5. spontaneous
   2-Isopropyl-3-oxosuccinate + H+, proton => 4-Methyl-2-oxopentanoate + CO2, carbon dioxide  (chloroplast) Closed in the default model.

6. B.-chain-aa transaminase, EC 2.6.1.42
   Glutamate + 4-Methyl-2-oxopentanoate => alpha-Ketoglutarate, 2-Oxoglutarate + Leucine  (chloroplast)
   Genes: BCAT3 [AT3G49680] or BCAT-2 [AT1G10070] or ATBCAT-5 [AT5G65780] Closed in the default model.

Genes: 2*, MAML-4, 4*, IMS1, AT2G43090, IPMI2, IPMI1, IIL1, IMD2, IMD1, IMD3, BCAT3, BCAT-2, ATBCAT-5